Biosynthesis of cofactors - Comamonas sediminis (part 2 of 2)
KEGG pathway csen01240
Organism: Comamonas sediminis (Prokaryotes > Bacteria > Betaproteobacteria > Comamonas)
Derived from the reference map by orthology, which does not show that the pathway is active here.

Cobalamin biosynthesis, anaerobic, uroporphyrinogen III => sirohydrochlorin => cobyrinate a,c-diamide (module M00924, partly present):
Step 13: Cobyrinate => Cob(II)yrinate a,c diamide. Cobyrinate + 2 L-Glutamine + 2 ATP + 2 H2O <=> Cob(II)yrinate a,c diamide + 2 L-Glutamate + 2 ADP + 2 Orthophosphate (R05815, EC 6.3.5.11). Catalysed by cobyrinic acid a,c-diamide synthase: ACQYWY_08790.

Pimeloyl-ACP biosynthesis, BioC-BioH pathway, malonyl-ACP => pimeloyl-ACP (module M00572, partly present):
Step 1: Malonyl-[acyl-carrier protein] => Malonyl-[acp] methyl ester. S-Adenosyl-L-methionine + Malonyl-[acyl-carrier protein] <=> S-Adenosyl-L-homocysteine + Malonyl-[acp] methyl ester (R09543, EC 2.1.1.197). Catalysed by malonyl-CoA O-methyltransferase: ACQYWY_20535.
Step 2: Malonyl-[acp] methyl ester => 3-Ketoglutaryl-[acp] methyl ester. Malonyl-[acp] methyl ester + Malonyl-[acyl-carrier protein] <=> 3-Ketoglutaryl-[acp] methyl ester + CO2 + Acyl-carrier protein (R10115, EC 2.3.1.179, 2.3.1.41). Catalysed by 3-oxoacyl-[acyl-carrier-protein] synthase I: fabB (ACQYWY_18635); 3-oxoacyl-[acyl-carrier-protein] synthase II: fabF (ACQYWY_10155), ACQYWY_18210.
Step 3: 3-Ketoglutaryl-[acp] methyl ester => 3-Hydroxyglutaryl-[acp] methyl ester. 3-Ketoglutaryl-[acp] methyl ester + NADPH + H+ <=> 3-Hydroxyglutaryl-[acp] methyl ester + NADP+ (R10116, EC 1.1.1.100). Catalysed by 3-oxoacyl-[acyl-carrier protein] reductase: ACQYWY_00710, ACQYWY_01955, ACQYWY_04930, ACQYWY_06045, ACQYWY_09265, fabG (ACQYWY_10165), ACQYWY_11590, ACQYWY_14925.
Step 4: 3-Hydroxyglutaryl-[acp] methyl ester => Enoylglutaryl-[acp] methyl ester. 3-Hydroxyglutaryl-[acp] methyl ester <=> Enoylglutaryl-[acp] methyl ester + H2O (R10117, EC 4.2.1.59). Catalysed by 3-hydroxyacyl-[acyl-carrier-protein] dehydratase: fabZ (ACQYWY_05825).
Step 5: Enoylglutaryl-[acp] methyl ester => Glutaryl-[acp] methyl ester. Enoylglutaryl-[acp] methyl ester + NADPH + H+ <=> Glutaryl-[acp] methyl ester + NADP+ (R10118, EC 1.3.1.10). Catalysed by enoyl-[acyl-carrier protein] reductase I: fabI (ACQYWY_05215).
Step 6: Glutaryl-[acp] methyl ester => 3-Ketopimeloyl-[acp] methyl ester. Glutaryl-[acp] methyl ester + Malonyl-[acyl-carrier protein] <=> 3-Ketopimeloyl-[acp] methyl ester + CO2 + Acyl-carrier protein (R10119, EC 2.3.1.179, 2.3.1.41). Catalysed by 3-oxoacyl-[acyl-carrier-protein] synthase I: fabB; 3-oxoacyl-[acyl-carrier-protein] synthase II: fabF, ACQYWY_18210.
Step 7: 3-Ketopimeloyl-[acp] methyl ester => 3-Hydroxypimeloyl-[acp] methyl ester. 3-Ketopimeloyl-[acp] methyl ester + NADPH + H+ <=> 3-Hydroxypimeloyl-[acp] methyl ester + NADP+ (R10120, EC 1.1.1.100). Catalysed by 3-oxoacyl-[acyl-carrier protein] reductase: ACQYWY_00710, ACQYWY_01955, ACQYWY_04930, ACQYWY_06045, ACQYWY_09265, fabG, ACQYWY_11590, ACQYWY_14925.
Step 8: 3-Hydroxypimeloyl-[acp] methyl ester => Enoylpimeloyl-[acp] methyl ester. 3-Hydroxypimeloyl-[acp] methyl ester <=> Enoylpimeloyl-[acp] methyl ester + H2O (R10121, EC 4.2.1.59). Catalysed by 3-hydroxyacyl-[acyl-carrier-protein] dehydratase: fabZ.
Step 9: Enoylpimeloyl-[acp] methyl ester => Pimeloyl-[acyl-carrier protein] methyl ester. Enoylpimeloyl-[acp] methyl ester + NADPH + H+ <=> Pimeloyl-[acyl-carrier protein] methyl ester + NADP+ (R10122, EC 1.3.1.10). Catalysed by enoyl-[acyl-carrier protein] reductase I: fabI.
Step 10: Pimeloyl-[acyl-carrier protein] methyl ester => Pimeloyl-[acyl-carrier protein]. Reaction R09725. No gene is listed for this step.

De novo pyrimidine biosynthesis, glutamine (+ PRPP) => UMP (module M00051, partly present):
Step 1: L-Glutamine => Carbamoyl phosphate. 2 ATP + L-Glutamine + HCO3- + H2O <=> 2 ADP + Orthophosphate + L-Glutamate + Carbamoyl phosphate (R00575, EC 6.3.5.5). Catalysed by carbamoyl-phosphate synthase large subunit: carB (ACQYWY_05790); carbamoyl-phosphate synthase small subunit: carA (ACQYWY_05800).
Step 2: Carbamoyl phosphate => N-Carbamoyl-L-aspartate. Carbamoyl phosphate + L-Aspartate <=> Orthophosphate + N-Carbamoyl-L-aspartate (R01397, EC 2.1.3.2). Catalysed by aspartate carbamoyltransferase catalytic subunit: ACQYWY_12990.
Step 3: N-Carbamoyl-L-aspartate => (S)-Dihydroorotate. (S)-Dihydroorotate + H2O <=> N-Carbamoyl-L-aspartate (R01993, EC 3.5.2.3). Catalysed by dihydroorotase: pyrC (ACQYWY_18770).
Step 4: (S)-Dihydroorotate => Orotate. (S)-Dihydroorotate + Quinone <=> Orotate + Hydroquinone (R01868, EC 1.3.5.2). Catalysed by dihydroorotate dehydrogenase: ACQYWY_03575.
Step 5: Orotate + 5-Phospho-alpha-D-ribose 1-diphosphate => Orotidine 5'-phosphate. Orotidine 5'-phosphate + Diphosphate <=> Orotate + 5-Phospho-alpha-D-ribose 1-diphosphate (R01870, EC 2.4.2.10). Catalysed by orotate phosphoribosyltransferase: pyrE (ACQYWY_14610).
Step 6: Orotidine 5'-phosphate => UMP. Orotidine 5'-phosphate <=> UMP + CO2 (R00965, EC 4.1.1.23). Catalysed by orotidine-5'-phosphate decarboxylase: pyrF (ACQYWY_17400).

Ubiquinone biosynthesis, prokaryotes, chorismate (+ polyprenyl-PP) => ubiquinol (module M00117, partly present):
Step 1: Chorismate <=> 4-Hydroxybenzoate. Reaction R01302. No gene is listed for this step.
Step 2: 4-Hydroxybenzoate + all-trans-Polyprenyl diphosphate => 4-Hydroxy-3-polyprenylbenzoate. all-trans-Polyprenyl diphosphate + 4-Hydroxybenzoate <=> 4-Hydroxy-3-polyprenylbenzoate + Diphosphate (R05000, EC 2.5.1.39). Catalysed by 4-hydroxybenzoate polyprenyltransferase: ubiA (ACQYWY_13000).
Step 3: 4-Hydroxy-3-polyprenylbenzoate => 2-Polyprenylphenol. Reaction R04985. No gene is listed for this step.
Step 4: 2-Polyprenylphenol => 2-Polyprenyl-6-hydroxyphenol. 2-Polyprenylphenol + NADPH + H+ + Oxygen <=> 2-Polyprenyl-6-hydroxyphenol + NADP+ + H2O (R08768, EC 1.14.13.240). Catalysed by 2-polyprenylphenol 6-hydroxylase: ACQYWY_20015.
Step 5: 2-Polyprenyl-6-hydroxyphenol => 2-Polyprenyl-6-methoxyphenol. 2-Polyprenyl-6-hydroxyphenol + S-Adenosyl-L-methionine <=> 2-Polyprenyl-6-methoxyphenol + S-Adenosyl-L-homocysteine (R08769, EC 2.1.1.222). Catalysed by 2-polyprenyl-6-hydroxyphenyl methylase / 3-demethylubiquinone-9 3-methyltransferase: ubiG (ACQYWY_07085).
Step 6: 2-Polyprenyl-6-methoxyphenol => 2-Methoxy-6-all-trans-polyprenyl-1,4-benzoquinol. Reaction R12658. No gene is listed for this step.
Step 7: 2-Methoxy-6-all-trans-polyprenyl-1,4-benzoquinol => 5-Methoxy-2-methyl-3-(all-trans-polyprenyl)benzene-1,4-diol. S-Adenosyl-L-methionine + 2-Methoxy-6-all-trans-polyprenyl-1,4-benzoquinol <=> S-Adenosyl-L-homocysteine + 5-Methoxy-2-methyl-3-(all-trans-polyprenyl)benzene-1,4-diol (R09737, EC 2.1.1.201). Catalysed by demethylmenaquinone methyltransferase / 2-methoxy-6-polyprenyl-1,4-benzoquinol methylase: ubiE (ACQYWY_11075).
Step 8: 5-Methoxy-2-methyl-3-(all-trans-polyprenyl)benzene-1,4-diol => 3-Demethylubiquinol. 5-Methoxy-2-methyl-3-(all-trans-polyprenyl)benzene-1,4-diol + Reduced acceptor + Oxygen <=> 3-Demethylubiquinol + Acceptor + H2O (R12067, EC 1.14.99.60). Catalysed by 3-demethoxyubiquinol 3-hydroxylase: coq7 (ACQYWY_19670).
Step 9: 3-Demethylubiquinol => Ubiquinol. S-Adenosyl-L-methionine + 3-Demethylubiquinol <=> S-Adenosyl-L-homocysteine + Ubiquinol (R12657, EC 2.1.1.64). Catalysed by 2-polyprenyl-6-hydroxyphenyl methylase / 3-demethylubiquinone-9 3-methyltransferase: ubiG.

Thiamine biosynthesis, prokaryotes, AIR (+ DXP/glycine) => TMP/TPP (module M00895, partly present):
Step 1: Sulfur-carrier protein => Adenylyl-[sulfur-carrier protein]. Reaction R07459. No gene is listed for this step.
Step 2: Adenylyl-[sulfur-carrier protein] => Thiocarboxy-[sulfur-carrier protein]. Reaction R07461. No gene is listed for this step.
Step 3: New starting compound: Glycine => Iminoglycine. Glycine + Oxygen <=> Iminoglycine + Hydrogen peroxide (R07463, EC 1.4.3.19). Catalysed by glycine oxidase: ACQYWY_03120.
Step 4: 1-Deoxy-D-xylulose 5-phosphate + Iminoglycine + Thiocarboxy-[sulfur-carrier protein] => 2-[(2R,5Z)-2-Carboxy-4-methylthiazol-5(2H)-ylidene]ethyl phosphate. 1-Deoxy-D-xylulose 5-phosphate + Iminoglycine + Thiocarboxy-[sulfur-carrier protein] <=> 2-[(2R,5Z)-2-Carboxy-4-methylthiazol-5(2H)-ylidene]ethyl phosphate + Sulfur-carrier protein + 2 H2O (R10247, EC 2.8.1.10). Catalysed by thiazole synthase: ACQYWY_03110.
Step 5: 2-[(2R,5Z)-2-Carboxy-4-methylthiazol-5(2H)-ylidene]ethyl phosphate => 2-(2-Carboxy-4-methylthiazol-5-yl)ethyl phosphate. Reaction R09977. No gene is listed for this step.
Step 6: New starting compound: Aminoimidazole ribotide => 4-Amino-2-methyl-5-(phosphooxymethyl)pyrimidine. Aminoimidazole ribotide + S-Adenosyl-L-methionine <=> 4-Amino-2-methyl-5-(phosphooxymethyl)pyrimidine + 5'-Deoxyadenosine + L-Methionine + Formate + CO (R03472, EC 4.1.99.17). Catalysed by phosphomethylpyrimidine synthase: thiC (ACQYWY_08150).
Step 7: 4-Amino-2-methyl-5-(phosphooxymethyl)pyrimidine => 4-Amino-5-hydroxymethyl-2-methylpyrimidine diphosphate. ATP + 4-Amino-2-methyl-5-(phosphooxymethyl)pyrimidine <=> ADP + 4-Amino-5-hydroxymethyl-2-methylpyrimidine diphosphate (R04509, EC 2.7.4.7). Catalysed by hydroxymethylpyrimidine/phosphomethylpyrimidine kinase: thiD (ACQYWY_03125), thiD (ACQYWY_20080).
Step 8: 4-Amino-5-hydroxymethyl-2-methylpyrimidine diphosphate + 2-(2-Carboxy-4-methylthiazol-5-yl)ethyl phosphate => Thiamin monophosphate. 4-Amino-5-hydroxymethyl-2-methylpyrimidine diphosphate + 2-(2-Carboxy-4-methylthiazol-5-yl)ethyl phosphate <=> Thiamin monophosphate + Diphosphate + CO2 (R10712, EC 2.5.1.3). Catalysed by thiamine-phosphate pyrophosphorylase: ACQYWY_03105.
Step 9: Thiamin monophosphate => Thiamin diphosphate. ATP + Thiamin monophosphate <=> ADP + Thiamin diphosphate (R00617, EC 2.7.4.16). Catalysed by thiamine-monophosphate kinase: thiL (ACQYWY_13170).

Pyridoxal phosphate biosynthesis, erythrose-4P => pyridoxal-P (module M00124, partly present):
Step 1: D-Erythrose 4-phosphate <=> 4-Phospho-D-erythronate. Reaction R01825. No gene is listed for this step.
Step 2: 4-Phospho-D-erythronate <=> 2-Oxo-3-hydroxy-4-phosphobutanoate. Reaction R04210. No gene is listed for this step.
Step 3: 2-Oxo-3-hydroxy-4-phosphobutanoate <=> O-Phospho-4-hydroxy-L-threonine. O-Phospho-4-hydroxy-L-threonine + 2-Oxoglutarate <=> 2-Oxo-3-hydroxy-4-phosphobutanoate + L-Glutamate (R05085, EC 2.6.1.52). Catalysed by phosphoserine aminotransferase: serC (ACQYWY_07100).
Step 4: O-Phospho-4-hydroxy-L-threonine => 2-Amino-3-oxo-4-phosphonooxybutyrate. O-Phospho-4-hydroxy-L-threonine + NAD+ <=> 2-Amino-3-oxo-4-phosphonooxybutyrate + NADH + H+ (R05681, EC 1.1.1.262). Catalysed by 4-hydroxythreonine-4-phosphate dehydrogenase: pdxA (ACQYWY_11295).
Step 5: 2-Amino-3-oxo-4-phosphonooxybutyrate => 3-Amino-2-oxopropyl phosphate. 2-Amino-3-oxo-4-phosphonooxybutyrate <=> 3-Amino-2-oxopropyl phosphate + CO2 (R07406, EC 1.1.1.262). Catalysed by 4-hydroxythreonine-4-phosphate dehydrogenase: pdxA.
Step 6: 3-Amino-2-oxopropyl phosphate => Pyridoxine phosphate. 3-Amino-2-oxopropyl phosphate + 1-Deoxy-D-xylulose 5-phosphate <=> Pyridoxine phosphate + Orthophosphate + 2 H2O (R05838, EC 2.6.99.2). Catalysed by pyridoxine 5-phosphate synthase: ACQYWY_21050.
Step 7: Pyridoxine phosphate => Pyridoxal phosphate. Pyridoxine phosphate + Oxygen <=> Hydrogen peroxide + Pyridoxal phosphate (R00278, EC 1.4.3.5). Catalysed by pyridoxamine 5'-phosphate oxidase: pdxH (ACQYWY_03255).

NAD biosynthesis, tryptophan => quinolinate => NAD (module M00912, partly present):
Step 1: L-Tryptophan => L-Formylkynurenine. L-Tryptophan + Oxygen <=> L-Formylkynurenine (R00678, EC 1.13.11.11). Catalysed by tryptophan 2,3-dioxygenase: kynA (ACQYWY_22250).
Step 2: L-Formylkynurenine => L-Kynurenine. L-Formylkynurenine + H2O <=> Formate + L-Kynurenine (R01959, EC 3.5.1.9). Catalysed by arylformamidase: kynB (ACQYWY_22300).
Step 3: L-Kynurenine => 3-Hydroxy-L-kynurenine. Reaction R01960. No gene is listed for this step.
Step 4: 3-Hydroxy-L-kynurenine => 3-Hydroxyanthranilate. 3-Hydroxy-L-kynurenine + H2O <=> 3-Hydroxyanthranilate + L-Alanine (R02668, EC 3.7.1.3). Catalysed by kynureninase: kynU (ACQYWY_22295).
Step 5: 3-Hydroxyanthranilate => 2-Amino-3-carboxymuconate semialdehyde. Reaction R02665. No gene is listed for this step.
Step 6: 2-Amino-3-carboxymuconate semialdehyde => Quinolinate. Quinolinate + H2O <=> 2-Amino-3-carboxymuconate semialdehyde (R04293). Non-enzymatic.
Step 7: Quinolinate => Nicotinate D-ribonucleotide. Nicotinate D-ribonucleotide + Diphosphate + CO2 <=> Quinolinate + 5-Phospho-alpha-D-ribose 1-diphosphate (R03348, EC 2.4.2.19). Catalysed by nicotinate-nucleotide pyrophosphorylase (carboxylating): nadC (ACQYWY_20035).
Step 8: Nicotinate D-ribonucleotide => Deamino-NAD+. Reaction R03005. No gene is listed for this step.
Step 9: Deamino-NAD+ => NAD+. ATP + Deamino-NAD+ + L-Glutamine + H2O <=> AMP + Diphosphate + NAD+ + L-Glutamate (R00257, EC 6.3.5.1). Catalysed by NAD+ synthase (glutamine-hydrolysing): ACQYWY_11735, ACQYWY_23425.

C1-unit interconversion, prokaryotes (module M00140, partly present):
Step 1: Tetrahydrofolate => 5,10-Methylenetetrahydrofolate. 5,10-Methylenetetrahydrofolate + Glycine + H2O <=> Tetrahydrofolate + L-Serine (R00945, EC 2.1.2.1). Catalysed by glycine hydroxymethyltransferase: glyA (ACQYWY_05940).
Step 2: 5,10-Methylenetetrahydrofolate <=> 5,10-Methenyltetrahydrofolate. 5,10-Methylenetetrahydrofolate + NADP+ <=> 5,10-Methenyltetrahydrofolate + NADPH (R01220, EC 1.5.1.5). Catalysed by methylenetetrahydrofolate dehydrogenase (NADP+) / methenyltetrahydrofolate cyclohydrolase: folD (ACQYWY_03555).
Step 3: 5,10-Methenyltetrahydrofolate <=> 10-Formyltetrahydrofolate. 5,10-Methenyltetrahydrofolate + H2O <=> 10-Formyltetrahydrofolate + H+ (R01655, EC 3.5.4.9). Catalysed by methylenetetrahydrofolate dehydrogenase (NADP+) / methenyltetrahydrofolate cyclohydrolase: folD.
Step 4: 10-Formyltetrahydrofolate => Tetrahydrofolate. Reaction R00943. No gene is listed for this step.

Pantothenate biosynthesis, valine/L-aspartate => pantothenate (module M00119, partly present):
Step 1: L-Valine <=> 3-Methyl-2-oxobutanoic acid. L-Valine + 2-Oxoglutarate <=> 3-Methyl-2-oxobutanoic acid + L-Glutamate (R01214, EC 2.6.1.42). Catalysed by branched-chain amino acid aminotransferase: ACQYWY_15215.
Step 2: 3-Methyl-2-oxobutanoic acid => 2-Dehydropantoate. Reaction R01226. No gene is listed for this step.
Step 3: 2-Dehydropantoate => (R)-Pantoate. (R)-Pantoate + NADP+ <=> 2-Dehydropantoate + NADPH + H+ (R02472, EC 1.1.1.169). Catalysed by 2-dehydropantoate 2-reductase: ACQYWY_07475.
Step 4: New starting compound: L-Aspartate => beta-Alanine. Reaction R00489. No gene is listed for this step.
Step 5: (R)-Pantoate + beta-Alanine => Pantothenate. ATP + (R)-Pantoate + beta-Alanine <=> AMP + Diphosphate + Pantothenate (R02473, EC 6.3.2.1). Catalysed by pantoate--beta-alanine ligase: panC (ACQYWY_13965).

Further reactions:
  1,4-Dihydroxy-2-naphthoyl-CoA => 1,4-Dihydroxy-2-naphthoate. 1,4-Dihydroxy-2-naphthoyl-CoA + H2O <=> 1,4-Dihydroxy-2-naphthoate + CoA (R07262, EC 3.1.2.28). Catalysed by 1,4-dihydroxy-2-naphthoyl-CoA hydrolase: ACQYWY_15740.
  Demethylmenaquinol => Menaquinol. Demethylmenaquinol + S-Adenosyl-L-methionine <=> Menaquinol + S-Adenosyl-L-homocysteine (R09736, EC 2.1.1.163). Catalysed by demethylmenaquinone methyltransferase / 2-methoxy-6-polyprenyl-1,4-benzoquinol methylase: ubiE.
  Coproporphyrin III => Fe-coproporphyrin III. Fe-coproporphyrin III + 2 H+ <=> Coproporphyrin III + Fe2+ (R11329, EC 4.99.1.9). Catalysed by protoporphyrin/coproporphyrin ferrochelatase: hemH.
  D-Glucose 1-phosphate => UDP-glucose. UTP + D-Glucose 1-phosphate <=> Diphosphate + UDP-glucose (R00289, EC 2.7.7.9). Catalysed by UTP--glucose-1-phosphate uridylyltransferase: galU (ACQYWY_07885).
  UDP-glucose => UDP-glucuronate. UDP-glucose + H2O + 2 NAD+ <=> UDP-glucuronate + 2 NADH + 2 H+ (R00286, EC 1.1.1.22). Catalysed by UDPglucose 6-dehydrogenase: ACQYWY_18920.
  L-Gulonate => L-Gulono-1,4-lactone. L-Gulono-1,4-lactone + H2O <=> L-Gulonate (R02933, EC 3.1.1.17). Catalysed by gluconolactonase: ACQYWY_06505.
  Dethiobiotin => Biotin. Dethiobiotin + Sulfur donor + 2 S-Adenosyl-L-methionine + 2 e- + 2 H+ <=> Biotin + 2 L-Methionine + 2 5'-Deoxyadenosine (R01078, EC 2.8.1.6). Catalysed by biotin synthase: bioB (ACQYWY_03580).
  3-Aminopropanal => beta-Alanine. 3-Aminopropanal + NAD+ + H2O <=> beta-Alanine + NADH + H+ (R00904, EC 1.2.1.3). Catalysed by aldehyde dehydrogenase (NAD+): ACQYWY_04070.
  Chorismate => 4-Amino-4-deoxychorismate. Chorismate + L-Glutamine <=> 4-Amino-4-deoxychorismate + L-Glutamate (R01716, EC 2.6.1.85). Catalysed by para-aminobenzoate synthetase / 4-amino-4-deoxychorismate lyase: ACQYWY_20835.
  4-Amino-4-deoxychorismate => 4-Aminobenzoate. 4-Amino-4-deoxychorismate <=> 4-Aminobenzoate + Pyruvate (R05553, EC 4.1.3.38). Catalysed by para-aminobenzoate synthetase / 4-amino-4-deoxychorismate lyase: ACQYWY_20835.
  Phylloquinone => Phylloquinol. Phylloquinone + NADH + H+ <=> Phylloquinol + NAD+ (R03816, EC 1.6.5.2). Catalysed by NAD(P)H dehydrogenase (quinone): wrbA (ACQYWY_05615).
  Heme => Heme O. Heme + H2O + trans,trans-Farnesyl diphosphate <=> Heme O + Diphosphate (R07411, EC 2.5.1.141). Catalysed by heme o synthase: cyoE (ACQYWY_20590).
  Heme O => Heme A. Heme O + H2O + 2 Acceptor <=> Heme A + 2 Reduced acceptor (R07412, EC 1.17.99.9). Catalysed by heme a synthase: ACQYWY_20585.
  GTP => 7,8-Dihydroneopterin 3'-triphosphate. GTP + H2O <=> 7,8-Dihydroneopterin 3'-triphosphate + Formate (R00424, EC 3.5.4.16). Catalysed by GTP cyclohydrolase IA: folE.
  4-Methyl-5-(2-phosphooxyethyl)thiazole + 4-Amino-5-hydroxymethyl-2-methylpyrimidine diphosphate => Thiamin monophosphate. 4-Amino-5-hydroxymethyl-2-methylpyrimidine diphosphate + 4-Methyl-5-(2-phosphooxyethyl)thiazole <=> Diphosphate + Thiamin monophosphate (R03223, EC 2.5.1.3). Catalysed by thiamine-phosphate pyrophosphorylase: ACQYWY_03105.
  Menaquinone => Menaquinol. Menaquinone + H+ + NADH <=> Menaquinol + NAD+ (R02964, EC 1.6.5.2). Catalysed by NAD(P)H dehydrogenase (quinone): wrbA.
  NAD+ => NADP+. ATP + NAD+ <=> ADP + NADP+ (R00104, EC 2.7.1.23). Catalysed by NAD+ kinase: ACQYWY_10890.
  Dihydrofolate <=> Folate. Dihydrofolate + NAD+ <=> Folate + NADH + H+ (R02235, EC 1.5.1.3). Catalysed by dihydrofolate reductase: ACQYWY_02805.
  Folate => Tetrahydrofolate. Tetrahydrofolate + 2 NAD+ <=> Folate + 2 NADH + 2 H+ (R00937, EC 1.5.1.3). Catalysed by dihydrofolate reductase: ACQYWY_02805.
  Tetrahydrofolate <=> THF-L-glutamate. ATP + Tetrahydrofolate + L-Glutamate <=> ADP + Orthophosphate + THF-L-glutamate (R00942, EC 6.3.2.17). Catalysed by dihydrofolate synthase / folylpolyglutamate synthase: folC.
  Folate => Tetrahydrofolate. Tetrahydrofolate + 2 NADP+ <=> Folate + 2 NADPH + 2 H+ (R00940, EC 1.5.1.3). Catalysed by dihydrofolate reductase: ACQYWY_02805.
  Dihydrofolate <=> Folate. Dihydrofolate + NADP+ <=> Folate + NADPH + H+ (R02236, EC 1.5.1.3). Catalysed by dihydrofolate reductase: ACQYWY_02805.
  UDP-glucuronate <=> UDP-D-galacturonate (R01385, EC 5.1.3.6). Catalysed by UDP-glucuronate 4-epimerase: ACQYWY_18925.
  Thiamine => 5-(2-Hydroxyethyl)-4-methylthiazole + 4-Amino-5-hydroxymethyl-2-methylpyrimidine. Thiamine + H2O <=> 4-Amino-5-hydroxymethyl-2-methylpyrimidine + 5-(2-Hydroxyethyl)-4-methylthiazole + H+ (R02133, EC 3.5.99.2). Catalysed by thiaminase (transcriptional activator TenA): tenA (ACQYWY_08020), ACQYWY_15275.
  4-Amino-5-hydroxymethyl-2-methylpyrimidine => 4-Amino-2-methyl-5-(phosphooxymethyl)pyrimidine. ATP + 4-Amino-5-hydroxymethyl-2-methylpyrimidine <=> ADP + 4-Amino-2-methyl-5-(phosphooxymethyl)pyrimidine (R03471, EC 2.7.1.49). Catalysed by hydroxymethylpyrimidine/phosphomethylpyrimidine kinase: thiD.
  Enzyme N6-(dihydrolipoyl)lysine <=> Enzyme N6-(lipoyl)lysine. Enzyme N6-(dihydrolipoyl)lysine + NAD+ <=> Enzyme N6-(lipoyl)lysine + NADH + H+ (R07618, EC 1.8.1.4). Catalysed by dihydrolipoyl dehydrogenase: lpdA (ACQYWY_02975), lpdA (ACQYWY_03530).
  Pyridoxal <=> Pyridoxal phosphate. ATP + Pyridoxal <=> ADP + Pyridoxal phosphate (R00174, EC 2.7.1.35). Catalysed by pyridoxine kinase: pdxY (ACQYWY_14790).
  L-Methionine => S-Adenosyl-L-methionine. Orthophosphate + Diphosphate + S-Adenosyl-L-methionine <=> ATP + L-Methionine + H2O (R00177, EC 2.5.1.6). Catalysed by S-adenosylmethionine synthetase: metK (ACQYWY_11715).
  Nicotinate => Nicotinate D-ribonucleotide. Nicotinate D-ribonucleotide + Diphosphate + ADP + Orthophosphate <=> Nicotinate + 5-Phospho-alpha-D-ribose 1-diphosphate + ATP + H2O + H+ (R01724, EC 6.3.4.21). Catalysed by nicotinate phosphoribosyltransferase: pncB (ACQYWY_05275), pncB (ACQYWY_11730).
  Cob(I)alamin => Cobamide coenzyme. ATP + Cob(I)alamin <=> Triphosphate + Cobamide coenzyme (R01492, EC 2.5.1.17). Catalysed by cob(I)alamin adenosyltransferase: ACQYWY_15765; cob(I)alamin adenosyltransferase: cobO.
  Pyridoxine <=> Pyridoxine phosphate. ATP + Pyridoxine <=> ADP + Pyridoxine phosphate (R01909, EC 2.7.1.35). Catalysed by pyridoxine kinase: pdxY.
  3-(4-Hydroxyphenyl)pyruvate => Homogentisate. 3-(4-Hydroxyphenyl)pyruvate + Oxygen <=> Homogentisate + CO2 (R02521, EC 1.13.11.27). Catalysed by 4-hydroxyphenylpyruvate dioxygenase: hppD (ACQYWY_18590).
  L-Cysteine => [Enzyme]-S-sulfanylcysteine. [Enzyme]-cysteine + L-Cysteine <=> [Enzyme]-S-sulfanylcysteine + L-Alanine (R07460, EC 2.8.1.7). Catalysed by cysteine desulfurase: ACQYWY_04405, ACQYWY_15015.
  Reduced FMN => Dimethylbenzimidazole. Reduced FMN + Oxygen <=> Dimethylbenzimidazole + D-Erythrose 4-phosphate + H2O (R09083, EC 1.13.11.79). Catalysed by 5,6-dimethylbenzimidazole synthase: bluB (ACQYWY_08760).
  7,8-Dihydrobiopterin => Tetrahydrobiopterin. Tetrahydrobiopterin + NADP+ <=> 7,8-Dihydrobiopterin + NADPH + H+ (R11765, EC 1.5.1.3). Catalysed by dihydrofolate reductase: ACQYWY_02805.
  THF-polyglutamate <=> THF-polyglutamate. ATP + THF-polyglutamate(n) + L-Glutamate <=> ADP + Orthophosphate + THF-polyglutamate(n+1) (R04241, EC 6.3.2.17). Catalysed by dihydrofolate synthase / folylpolyglutamate synthase: folC.

Modules complete in this genome:
  Riboflavin biosynthesis, plants and bacteria, GTP => riboflavin/FMN/FAD (M00125)
  Tetrahydrofolate biosynthesis, GTP => THF (M00126)
  Adenine ribonucleotide biosynthesis, IMP => ADP,ATP (M00049)
  Pyrimidine ribonucleotide biosynthesis, UMP => UDP/UTP,CDP/CTP (M00052)
  Glutathione biosynthesis, glutamate => glutathione (M00118)
  Coenzyme A biosynthesis, pantothenate => CoA (M00120)
  Heme biosynthesis, plants and bacteria, glutamate => heme (M00121)
  Cobalamin biosynthesis, cobyrinate a,c-diamide => cobalamin (M00122)
  Lipoic acid biosynthesis, plants and bacteria, octanoyl-ACP => dihydrolipoyl-E2/H (M00881)
  Molybdenum cofactor biosynthesis, GTP => molybdenum cofactor (M00880)
